Carnobacterium_maltaromaticum_S39_bc39_testmultiplegenomes (TheMEMOLab/SalmonMicrobialGenomeAtlas_SMGA): Pantothenate and CoA biosynthesis
Organism: Carnobacterium maltaromaticum
10 reactions and 12 genes.
The model file names no subsystems; reactions are grouped by the subsystem or pathway that their identifiers have in BiGG, VMH, KEGG or MetaCyc, so a group may be only a fragment of its pathway.

reaction | equation | compartment | EC | gene rule | PMID
R_rxn02128: ATP pantothenate 4 phosphotransferase | ATP + Pantetheine -> ADP + H+ + Pantetheine 4'-phosphate | cytosol | 2.7.1.33, 2.7.1.34 | Carnobacterium_maltaromaticum_S39_bc39__testmultiplegenomes.RAST.CDS.4030 or Carnobacterium_maltaromaticum_S39_bc39__testmultiplegenomes.RAST.CDS.4031 or Carnobacterium_maltaromaticum_S39_bc39__testmultiplegenomes.RAST.CDS.4032 | -
R_rxn02175: ATP pantetheine 4 phosphate adenylyltransferase | ATP + Pantetheine 4'-phosphate -> Diphosphate + Dephospho-CoA | cytosol | 2.7.7.3 | Carnobacterium_maltaromaticum_S39_bc39__testmultiplegenomes.RAST.CDS.2040 | -
R_rxn00100: ATP dephospho CoA 3 phosphotransferase | ATP + Dephospho-CoA -> ADP + H+ + Coenzyme A | cytosol | 2.7.1.24 | Carnobacterium_maltaromaticum_S39_bc39__testmultiplegenomes.RAST.CDS.1680 | -
R_rxn02186: 2 3 Dihydroxy 3 methylbutanoate NADP plus oxidoreductase isomerizing | H+ + Nicotinamide adenine dinucleotide phosphate - reduced + alac_S <-> Nicotinamide adenine dinucleotide phosphate + (R)-2,3-Dihydroxy-3-methylbutanoate | cytosol | 1.1.1.86 | Carnobacterium_maltaromaticum_S39_bc39__testmultiplegenomes.RAST.CDS.145 or Carnobacterium_maltaromaticum_S39_bc39__testmultiplegenomes.RAST.CDS.146 | -
R_rxn00898: 2 3 Dihydroxy 3 methylbutanoate hydro lyase | (R)-2,3-Dihydroxy-3-methylbutanoate -> H2O + 3-Methyl-2-oxobutanoate | cytosol | 4.2.1.9 | Carnobacterium_maltaromaticum_S39_bc39__testmultiplegenomes.RAST.CDS.151 or Carnobacterium_maltaromaticum_S39_bc39__testmultiplegenomes.RAST.CDS.150 | -
R_rxn06023: CoA apo acyl carrier protein pantetheinephosphotransferase | Coenzyme A + Apoprotein <-> Adenosine 3',5'-bisphosphate + ACP | cytosol | 2.7.8.-, 2.7.8.7 | Carnobacterium_maltaromaticum_S39_bc39__testmultiplegenomes.RAST.CDS.952 | -
R_rxn12510: ATP pantothenate 4 phosphotransferase | ATP + pnto_R -> ADP + H+ + D-4'-Phosphopantothenate | cytosol | 2.7.1.33 | Carnobacterium_maltaromaticum_S39_bc39__testmultiplegenomes.RAST.CDS.4031 or Carnobacterium_maltaromaticum_S39_bc39__testmultiplegenomes.RAST.CDS.4030 or Carnobacterium_maltaromaticum_S39_bc39__testmultiplegenomes.RAST.CDS.4032 | -
R_rxn09177: 4 Phosphopantothenate L cysteine ligase | CTP + L-Cysteine + D-4'-Phosphopantothenate -> 2 H+ + Diphosphate + CMP + N-((R)-4-Phosphopantothenoyl)-L-cysteine | cytosol | 6.3.2.5 | Carnobacterium_maltaromaticum_S39_bc39__testmultiplegenomes.RAST.CDS.2144 or Carnobacterium_maltaromaticum_S39_bc39__testmultiplegenomes.RAST.CDS.2143 | -
R_rxn02341: N R 4 Phosphopantothenoyl L cysteine carboxy lyase | H+ + N-((R)-4-Phosphopantothenoyl)-L-cysteine -> CO2 + Pantetheine 4'-phosphate | cytosol | 4.1.1.36 | Carnobacterium_maltaromaticum_S39_bc39__testmultiplegenomes.RAST.CDS.2143 or Carnobacterium_maltaromaticum_S39_bc39__testmultiplegenomes.RAST.CDS.2144 | -
R_rxn12512: 4 Phosphopantothenate L cysteine ligase | ATP + L-Cysteine + D-4'-Phosphopantothenate -> 2 H+ + Diphosphate + AMP + N-((R)-4-Phosphopantothenoyl)-L-cysteine | cytosol | 6.3.2.5, 6.3.2.51 | Carnobacterium_maltaromaticum_S39_bc39__testmultiplegenomes.RAST.CDS.2143 or Carnobacterium_maltaromaticum_S39_bc39__testmultiplegenomes.RAST.CDS.2144 | -